Cardiolipin Biosynthesis CL(15:0/15:0/16:1(9Z)/18:0) (SMP0097692, PW098715)

Organism: Drosophila melanogaster
Category: Metabolic

Reactions
1. NADH + Dihydroxyacetone phosphate + Hydrogen Ion => NAD + Glycerol 3-phosphate; catalyst: Glycerol-3-phosphate dehydrogenase [NAD(+)], cytoplasmic (Gpdh)
2. Pentadecanoyl-CoA + Glycerol 3-phosphate => Coenzyme A + LPA(15:0/0:0); catalyst: BcDNA.GH07066 (mino)
3. Pentadecanoyl-CoA + LPA(15:0/0:0) => Coenzyme A + PA(15:0/15:0); catalyst: 1-acyl-sn-glycerol-3-phosphate acyltransferase (Agpat1)
4. Transport: PA(15:0/15:0) [Mitochondrial Outer Membrane] => PA(15:0/15:0) [Mitochondrial Inner Membrane]
5. Cytidine triphosphate + PA(15:0/15:0) => CDP-DG(15:0/15:0) + Pyrophosphate; catalyst: Phosphatidate cytidylyltransferase (CdsA-RA); EC 2.7.7.41
6. CDP-DG(15:0/15:0) + Glycerol 3-phosphate => Cytidine monophosphate + PGP(15:0/15:0); catalyst: CDP-diacylglycerol--glycerol-3-phosphate 3-phosphatidyltransferase (PL D); EC 2.7.8.5
7. Water + PGP(15:0/15:0) => PG(15:0/15:0) + Phosphate; catalyst: Phosphatidylglycerophosphatase and protein-tyrosine phosphatase 1 (PTPMT1)
8. PG(15:0/15:0) + CDP-DG(16:1(9Z)/18:0) => Cytidine monophosphate + CL(15:0/15:0/16:1(9Z)/18:0); catalyst: Probable cardiolipin synthase (CMP-forming) (CLS)

Linked pathways
Glycolysis via Dihydroxyacetone phosphate

Proteins
Phosphatidate cytidylyltransferase (CdsA-RA, B6IDT4); BcDNA.GH07066 (mino, Q9Y137); 1-acyl-sn-glycerol-3-phosphate acyltransferase (Agpat1, Q9VYJ4); Glycerol-3-phosphate dehydrogenase [NAD(+)], cytoplasmic (Gpdh, Q9VML0); CDP-diacylglycerol--glycerol-3-phosphate 3-phosphatidyltransferase (PL D, Q9VE36); Phosphatidylglycerophosphatase and protein-tyrosine phosphatase 1 (PTPMT1, Q9VCI6); Probable cardiolipin synthase (CMP-forming) (CLS, Q9VBN4)

Metabolites
CDP-DG(15:0/15:0); CDP-DG(16:1(9Z)/18:0); CL(15:0/15:0/16:1(9Z)/18:0); Coenzyme A; Cytidine monophosphate; Cytidine triphosphate; Dihydroxyacetone phosphate; Glycerol 3-phosphate; Hydrogen Ion; LPA(15:0/0:0); NAD; NADH; PA(15:0/15:0); PG(15:0/15:0); PGP(15:0/15:0); Pentadecanoyl-CoA; Phosphate; Pyrophosphate; Water

Summary
Cardiolipin (CL) is an important component of the inner mitochondrial membrane where it constitutes about 20% of the total lipid composition. It is essential for the optimal function of numerous enzymes that are involved in mitochondrial energy metabolism (Wikipedia). Cardiolipin biosynthesis occurs mainly in the mitochondria, but there also exists an alternative synthesis route for CDP-diacylglycerol that takes place in the endoplasmic reticulum. This second route may supplement this pathway. All membrane-localized enzymes are coloured dark green in the image. First, dihydroxyacetone phosphate (or glycerone phosphate) from glycolysis is used by the cytosolic enzyme glycerol-3-phosphate dehydrogenase [NAD(+)] to synthesize sn-glycerol 3-phosphate. Second, the mitochondrial outer membrane enzyme glycerol-3-phosphate acyltransferase esterifies an acyl-group to the sn-1 position of sn-glycerol 3-phosphate to form 1-acyl-sn-glycerol 3-phosphate (lysophosphatidic acid or LPA). Third, the enzyme 1-acyl-sn-glycerol-3-phosphate acyltransferase converts LPA into phosphatidic acid (PA or 1,2-diacyl-sn-glycerol 3-phosphate) by esterifying an acyl-group to the sn-2 position of the glycerol backbone. PA is then transferred to the inner mitochondrial membrane to continue cardiolipin synthesis. Fourth, magnesium-dependent phosphatidate cytidylyltransferase catalyzes the conversion of PA into CDP-diacylglycerol. Fifth, CDP-diacylglycerol--glycerol-3-phosphate 3-phosphatidyltransferase synthesizes phosphatidylglycerophosphate (PGP). Sixth, phosphatidylglycerophosphatase and protein-tyrosine phosphatase dephosphorylates PGP to form phosphatidylglycerol (PG). Last, cardiolipin synthase catalyzes the synthesis of cardiolipin by transferring a phosphatidyl group from a second CDP-diacylglycerol to PG. It requires a divalent metal cation cofactor.